Lactobacillus gasseri 130918 (Tjmoutinho/Lactobacillus): Naphthalene degradation
Organism: Lactobacillus gasseri 130918
7 reactions and 3 genes.
The model file names no subsystems; reactions are grouped by the subsystem or pathway that their identifiers have in BiGG, VMH, KEGG or MetaCyc, so a group may be only a fragment of its pathway.

1. rxn04723 (rxn04723_c), EC 1.2.1.-
   H2O + NAD + 3-Methylsalicylaldehyde <=> NADH + 2 H+ + 3-Methylsalicylate  (cytosol)
   Genes: 1403312_._3_._peg_._1013

2. (2-naphthyl)methanol:NAD+ oxidoreductase (rxn04736_c), EC 1.1.1.1
   NAD + (2-Naphthyl)methanol <=> NADH + H+ + 2-Naphthaldehyde  (cytosol)
   Genes: 1403312_._3_._peg_._1868 or 1403312_._3_._peg_._347

3. rxn04737 (rxn04737_c), EC 1.2.1.-
   H2O + NAD + 2-Naphthaldehyde <=> NADH + 2 H+ + 2-Naphthoic acid  (cytosol)
   Genes: 1403312_._3_._peg_._1013

4. salicylaldehyde:NAD+ oxidoreductase (rxn02107_c), EC 1.2.1.-, 1.2.1.65
   H2O + NAD + Salicylaldehyde <=> NADH + 2 H+ + SALC  (cytosol)
   Genes: 1403312_._3_._peg_._1013

5. 1-hydroxymethylnaphthalene:NAD+ oxidoreductase (rxn04726_c), EC 1.1.1.1
   NAD + 1-Naphthalenemethanol <=> NADH + H+ + 1-Naphthaldehyde  (cytosol)
   Genes: 1403312_._3_._peg_._1868 or 1403312_._3_._peg_._347

6. rxn04727 (rxn04727_c), EC 1.2.1.-
   H2O + NAD + 1-Naphthaldehyde <=> NADH + 2 H+ + 1-Naphthoic acid  (cytosol)
   Genes: 1403312_._3_._peg_._1013

7. rxn04744 (rxn04744_c), EC 1.2.1.-
   H2O + NAD + 4-Hydroxymethylsalicylaldehyde <=> NADH + 2 H+ + 4-Hydroxymethylsalicylate  (cytosol)
   Genes: 1403312_._3_._peg_._1013